Vancomycin resistance - Stenotrophomonas sp. WZN-1
KEGG pathway sten01502
Organism: Stenotrophomonas sp. WZN-1 (Prokaryotes > Bacteria > other Gammaproteobacteria > Stenotrophomonas)
Derived from the reference map by orthology, which does not show that the pathway is active here.
Class: Human Diseases > Drug resistance: antimicrobial

Vancomycin (VCM) is a glycopeptide antibiotic agent that inhibits the synthesis of peptidolgycan in the production of bacterial cell walls. It is active in most Gram-positive bacteria and acts by binding to the D-Ala-D-Ala C-terminus of pentapeptide, thus blocking the addition of subunits to the peptidoglycan backbone. The resistance to VCM was first described among enterococci in the late 1980s in Europe. Subsequently, vancomycin-resistant enteococci (VRE) have been observed in many countries. The genes encoding resistance are carried on plasmids that can tranfer themselves from cell to cell and on tranponsons that can jump from plamids to the chromosome. Up to now, at least six resistance operon types are characterized, namely VanA, VanB, VanC, VanD, VanE and VanG. The VanA and VanB operons are detected on plasmids or in the chromosome, whereas the rest are found in the chromosome. In addition, Streptomyces, which is non-pathogenic, non-glycopeptide-producing actinomycete, also shows high-level resistance to VCM. In Streptomyces, novel genes (vanK and vanJ) are characterized with no counterparts found in the resistance clusters of pathogenic bacteria. The expression of vancomycin resistance pathway is induced by the VanS-VanR two component system, and D-Ala-D-Lac or D-Ala-D-Ser dipsipeptides are formed in place of D-Ala-D-Ala dipeptide. Thus, VCM cannot bind to pentadepsipeptide[D-Lac] or pentadepsipeptide[D-Ser]. The D-Ala-D-Lac variation shows high levels of resistance to VCM, especially in VanA type, wheras the D-Ala-D-Ser variation shows low levels of resistance. The modified pepidoglycan can interact with cross-linking enzymes (PBPs), thus cell wall is successfully formed.

[Genes]
* CCR98_01990: peptidase M15 [K08641; EC 3.4.13.22]
* CCR98_00930: D-alanine--D-alanine ligase
* CCR98_03365: D-alanine--D-alanine ligase [K01921; EC 6.3.2.4]
* alr (CCR98_02560): alanine racemase [K01775; EC 5.1.1.1]
* CCR98_03340: UDP-N-acetylmuramoylalanyl-D-glutamyl-2,6-diaminopimelate--D-alanyl-D-alanine ligase [K01929; EC 6.3.2.10]
* CCR98_03345: phospho-N-acetylmuramoyl-pentapeptide-transferase [K01000; EC 2.7.8.13]
* murG (CCR98_03355): undecaprenyldiphospho-muramoylpentapeptide beta-N-acetylglucosaminyltransferase [K02563; EC 2.4.1.227]
* CCR98_05860: peptidase [K07260; EC 3.4.17.14]
